One subsystem of 2702.153 (emmamglass/bacterialvaginosis_interactions), a genome-scale metabolic model of Gardnerella vaginalis: 12 reactions and 9 genes.
The model file names no subsystems; reactions are grouped by the subsystem or pathway that their identifiers have in BiGG, VMH, KEGG or MetaCyc, so a group may be only a fragment of its pathway.
Gene identifiers with a prefix, such as lcn:C270_02020, appear to be sequence matches in KEGG and can belong to other species.

- Putrescine + Acetyl-CoA => N-Acetylputrescine + CoA + H+ in the cytosol. Acetyl-Coa:Putrescine N-Acetyltransferase (EC 2.3.1.57), encoded by lcn:C270_02020.
- gamma-L-Glutamylputrescine + H2O + O2 => gamma-glutamyl-gamma-butyraldehyde + H2O2 + NH3 in the cytosol. rxn05124 (EC 1.4.3.-, 1.4.3.M3), encoded by bac:BamMC406_5161.
- (2S,4R)-2-amino-4-hydroxypentanedioate + 2-Oxoglutarate <=> (2R)-2-hydroxy-4-oxopentanedioate + L-Glutamate in the cytosol. L-erythro-4-Hydroxyglutamate:2-oxoglutarate aminotransferase (EC 2.6.1.1, 2.6.1.23), encoded by gva:HMPREF0424_1220.
- ATP + L-Glutamate <=> ADP + L-Glutamyl 5-phosphate in the cytosol. ATP-L-glutamate 5-phosphotransferase (EC 2.7.2.11), encoded by gva:HMPREF0424_1221.
- L-Glutamyl 5-phosphate + NADPH + H+ => L-Glutamate5-semialdehyde + NADP + Phosphate in the cytosol. Glutamate-5-Semialdehyde Dehydrogenase, Glyoxysome (EC 1.2.1.41), encoded by gva:HMPREF0424_1018.
- Ornithine => L-Proline + NH3 in the cytosol. L-Ornithine Ammonia-Lyase (Cyclizing; L-Proline-Forming) (EC 4.3.1.12), encoded by car:cauri_1343.
- NADP + L-Proline <=> 1-Pyrroline-5-carboxylate + NADPH + 2 H+ in the cytosol. 1-pyrroline-5-carboxylate reductase (EC 1.5.1.2), encoded by gva:HMPREF0424_0647.
- NAD + L-Proline <=> NADH + 2 H+ + 1-Pyrroline-5-carboxylate in the cytosol. 1-pyrroline-5-carboxylate reductase (EC 1.5.1.2), encoded by gva:HMPREF0424_0647.
- L-Proline => D-Proline in the cytosol. Proline Racemase (EC 5.1.1.4), encoded by hdi:HDIA_0807.
- trans-4-Hydroxy-L-proline + NAD <=> 3-Hydroxy-L-1-pyrroline-5-carboxylate + NADH + 2 H+ in the cytosol. HPROa (EC 1.5.1.2), encoded by gva:HMPREF0424_0647.
- NADP + trans-4-Hydroxy-L-proline <=> NADPH + 2 H+ + 3-Hydroxy-L-1-pyrroline-5-carboxylate in the cytosol. L-hydroxyproline dehydrogenase (NADP) (EC 1.5.1.2), encoded by gva:HMPREF0424_0647.
- 4-Guanidinobutanamide + H2O => 4-Guanidinobutanoate + NH3 in the cytosol. 4-Guanidinobutanamide amidohydrolase (EC 3.5.1.4), encoded by lagg:B0E33_10030.

Genes: lcn:C270_02020, bac:BamMC406_5161, gva:HMPREF0424_1220, car:cauri_1343, gva:HMPREF0424_1018, gva:HMPREF0424_0647, hdi:HDIA_0807, lagg:B0E33_10030, gva:HMPREF0424_1221

Subsystem: Arginine and proline metabolism